Organism: Mus musculus
Category: Metabolic
Propagated by homology from PW039793

Summary
A triglyceride (TG, triacylglycerol, TAG, or triacylglyceride) is an ester derived from glycerol and three fatty acids. Triglycerides are the main constituents of body fat in humans and other animals, as well as vegetable fat. They are also present in the blood to enable the bidirectional transference of adipose fat and blood glucose from the liver, and are a major component of human skin oils. (Wikipedia) De novo biosynthesis of triglycerides is also known as the phosphatidic acid pathway, and it is mainly associated with the liver and adipose tissue. All membrane-localized enzymes are coloured dark green in the image. First, dihydroxyacetone phosphate (or glycerone phosphate) from glycolysis is used by the cytosolic enzyme glycerol-3-phosphate dehydrogenase [NAD(+)] to synthesize sn-glycerol 3-phosphate. Second, the mitochondrial outer membrane enzyme glycerol-3-phosphate acyltransferase esterifies an acyl-group to the sn-1 position of sn-glycerol 3-phosphate to form 1-acyl-sn-glycerol 3-phosphate (lysophosphatidic acid or LPA). The next three steps are localized to the endoplasmic reticulum membrane. The enzyme 1-acyl-sn-glycerol-3-phosphate acyltransferase converts LPA into phosphatidic acid (1,2-diacyl-sn-glycerol 3-phosphate) by esterifying an acyl-group to the sn-2 position of the glycerol backbone. Next, magnesium-dependent phosphatidate phosphatase catalyzes the conversion of phosphatidic acid into diacylglycerol. Last, the enzyme diacylglycerol O-acyltransferase synthesizes triacylglycerol from diacylglycerol and a fatty acyl-CoA.

Proteins
Glycerol-3-phosphate dehydrogenase [NAD(+)], cytoplasmic (Gpd1, P13707)

Metabolites
Anteisopentacosanoyl-CoA; Coenzyme A; DG(a-25:0/16:0/0:0); Dihydroxyacetone phosphate; Eicosanoyl-CoA; Glycerol 3-phosphate; Hydrogen Ion; LysoPA(a-25:0/0:0); NAD; NADH; PA(a-25:0/16:0); Phosphate; TG(a-25:0/16:0/20:0); Water

Reactions among these elements
1. PA(a-25:0/16:0) + Water => DG(a-25:0/16:0/0:0) + Phosphate; catalyst: Phosphatidate phosphatase (Lpin1)
2. DG(a-25:0/16:0/0:0) + Eicosanoyl-CoA => TG(a-25:0/16:0/20:0) + Coenzyme A; catalyst: Diacylglycerol O-acyltransferase
3. Dihydroxyacetone phosphate + NADH => Glycerol 3-phosphate + NAD; catalyst: Glycerol-3-phosphate dehydrogenase [NAD(+)], cytoplasmic (Gpd1)
4. Anteisopentacosanoyl-CoA + Glycerol 3-phosphate => Coenzyme A + LysoPA(a-25:0/0:0); catalyst: Glycerol-3-phosphate acyltransferase (Gpam)

Pathway: De Novo Triacylglycerol Biosynthesis TG(a-25:0/16:0/20:0) (PW148461)